# Phenylalanine metabolism - Streptococcus salivarius JIM8777
KEGG pathway stj00360
Organism: Streptococcus salivarius JIM8777 (Prokaryotes > Bacteria > Bacilli > Streptococcus)
Derived from the reference map by orthology, which does not show that the pathway is active here.
Only part of this genome's gene assignments is listed here.
Class: Metabolism > Amino acid metabolism

## Reactions
* Phenylpyruvate <=> L-Phenylalanine. L-Phenylalanine + 2-Oxoglutarate <=> Phenylpyruvate + L-Glutamate (R00694, EC 2.6.1.9). Catalysed by histidinol-phosphate aminotransferase: hisC (SALIVA_0840).
* 2-Phenylacetamide => Phenylacetic acid. 2-Phenylacetamide + H2O <=> Phenylacetic acid + Ammonia (R02540, EC 3.5.1.4). Catalysed by amidase: nylA (SALIVA_1117).
